A KEGG organism pathway
Organism: Mycobacterium tuberculosis 7199-99 (Prokaryotes > Bacteria > Actinomycetota > Mycobacterium)
The steps and any description are KEGG's general ones. This genome's genes are matched to them by orthology.
Only part of this genome's gene assignments is listed here.

Reactions:
- Dolichyl phosphate D-mannose + [Protein]-L-serine => (Man)1 (Ser/Thr)1. Dolichyl phosphate D-mannose + [Protein]-L-serine <=> Dolichyl phosphate + G13027 (R07620, EC 2.4.1.109). Catalysed by dolichyl-phosphate-mannose-protein mannosyltransferase: MT7199_1026.

The pathway described above: Mannose type O-glycan biosynthesis - Mycobacterium tuberculosis 7199-99
KEGG pathway mtub00515
Class: Metabolism > Glycan biosynthesis and metabolism

Biosynthesis of mammalian O-mannosyl glycans is initiated by the transfer of mannose from mannose-P-Dol to serine or threonine residue, followed by extensions with N-acetylglucosamine (GlcNAc) and galactose (Gal) to generate core M1, M2 and M3 glycans. Core M1 and M2 glycans can then be further attached by fucose residues, sialic acid terminals and sulfatded glucuroinc acid terminals. Core M3 glycan is involved in the synthesis of alpha-dystroglycan, a heavily glycosylated protein found in muscle and brain tissues. Core M3 glycan contains a tandem repeat of ribitol 5-phosphate (Rbo5P) and -alpha3-GlcA-beta3-Xyl- repeating structures. Defects of genes encoding core glycans and modified core M3 glycans are associated with various congenital diseases, such as muscular dystrophies caused by reduced O-mannosylation of alpha-dystroglycan in skeletal muscles.
